One subsystem of AGORA2 Pseudomonas sp HPB0071, a genome-scale metabolic model of Pseudomonas sp HPB0071, version 2.01: 15 reactions and 23 genes.
Reactions are grouped by the subsystem they have in other AGORA2 strains.

- L-Arogenate + H+ => CO2 + H2O + L-phenylalanine in the cytoplasm. L-Arogenate hydro-lyase (EC 4.2.1.51), encoded by HMPREF1487_RS02975.
- O2 + L-phenylalanine + 5,6,7,8-tetrahydrobiopterin => 6,7-dihydrobiopterin + H2O + L-tyrosine in the cytoplasm. L-Phenylalanine,tetrahydrobiopterin:oxygen oxidoreductase (EC 1.14.16.1), encoded by HMPREF1487_RS18830.
- 2-Oxoglutarate + L-phenylalanine <=> L-glutamate + keto-phenylpyruvate in the cytoplasm. Phenylalanine Transaminase (EC 2.6.1.1, 2.6.1.42, 2.6.1.5, 2.6.1.57, 2.6.1.58, 2.6.1.9), encoded by HMPREF1487_RS16885 or (HMPREF1487_RS13920 and HMPREF1487_RS16900) or HMPREF1487_RS16885 or HMPREF1487_RS21250 or HMPREF1487_RS18840.
- O2 + keto-phenylpyruvate => 2-Hydroxyphenylacetate + CO2 in the cytoplasm. Phenylpyruvate:Oxygen Oxidoreductase (Hydroxylating, Decarboxylating) (EC 1.13.11.27), encoded by HMPREF1487_RS21765 or HMPREF1487_RS20865.
- O2 + L-phenylalanine + 5,6,7,8-tetrahydrobiopterin => 4a-hydroxytetrahydrobiopterin + L-tyrosine in the cytoplasm. L-Phenylalanine, Tetrahydrobiopterin:Oxygen Oxidoreductase (4-Hydroxylating), encoded by HMPREF1487_RS18830.
- D-Erythrose 4-phosphate + H2O + Phosphoenolpyruvate => 2-Dehydro-3-deoxy-D-arabino-heptonate 7-phosphate + phosphate in the cytoplasm. 3-deoxy-D-arabino-heptulosonate 7-phosphate synthetase (EC 4.1.2.15), encoded by HMPREF1487_RS17540 and HMPREF1487_RS16260.
- 2-Dehydro-3-deoxy-D-arabino-heptonate 7-phosphate => 3-Dehydroquinate + phosphate in the cytoplasm. 3-dehydroquinate synthase (EC 4.2.3.4), encoded by HMPREF1487_RS12600.
- 3-Dehydroquinate => 3-Dehydroshikimate + H2O in the cytoplasm. 3-dehydroquinate dehydratase, irreversible (EC 4.2.1.10), encoded by HMPREF1487_RS21800 or HMPREF1487_RS04565.
- 3-Dehydroshikimate + H+ + NADPH <=> NADP+ + Shikimate in the cytoplasm. shikimate dehydrogenase (EC 1.1.1.25), encoded by HMPREF1487_RS09240 or HMPREF1487_RS21795 or HMPREF1487_RS18490.
- ATP + Shikimate => ADP + H+ + Shikimate 5-phosphate in the cytoplasm. shikimate kinase (EC 2.7.1.71), encoded by HMPREF1487_RS12595.
- Phosphoenolpyruvate + Shikimate 5-phosphate <=> 5-O-(1-Carboxyvinyl)-3-phosphoshikimate + phosphate in the cytoplasm. 3-phosphoshikimate 1-carboxyvinyltransferase (EC 2.5.1.19), encoded by HMPREF1487_RS16905 or HMPREF1487_RS16905.
- 5-O-(1-Carboxyvinyl)-3-phosphoshikimate => chorismate + phosphate in the cytoplasm. chorismate synthase (EC 4.2.3.5), encoded by HMPREF1487_RS17405.
- chorismate => Prephenate in the cytoplasm. chorismate mutase (EC 5.4.99.5), encoded by HMPREF1487_RS08590 or HMPREF1487_RS16670 or HMPREF1487_RS16670 or HMPREF1487_RS02975.
- H+ + Prephenate => CO2 + H2O + keto-phenylpyruvate in the cytoplasm. prephenate dehydratase (EC 4.2.1.51), encoded by HMPREF1487_RS02975 or HMPREF1487_RS16670 or HMPREF1487_RS16670.
- H2O + NAD+ + phenylacetaldehyde => 2 H+ + NADH + phenylacetate in the cytoplasm. Phenylacetaldehyde:NAD+ Oxidoreductase Phenylalanine Metabolism Styrene Degradation (EC 1.2.1.5), encoded by HMPREF1487_RS22290.

Genes: HMPREF1487_RS02975, HMPREF1487_RS08590, HMPREF1487_RS16670, HMPREF1487_RS17405, HMPREF1487_RS17540, HMPREF1487_RS16260, HMPREF1487_RS12600, HMPREF1487_RS21800, HMPREF1487_RS04565, HMPREF1487_RS18830, HMPREF1487_RS16885, HMPREF1487_RS13920, HMPREF1487_RS16900, HMPREF1487_RS21250, HMPREF1487_RS18840, HMPREF1487_RS21765, HMPREF1487_RS20865, HMPREF1487_RS16905, HMPREF1487_RS09240, HMPREF1487_RS21795, HMPREF1487_RS18490, HMPREF1487_RS12595, HMPREF1487_RS22290

Subsystem: Phenylalanine metabolism